Reactions with no subsystem in an organism or community that the file does not name (part 3 of 6)
Subsystem of PP2016-00593DR3_Data3Model_Photoautotrophy (Apolinario8/UC_projeto), a genome-scale metabolic model of an organism or community that the file does not name. It holds 573 reactions and 361 genes.

99. phosphatidyl-N-methylethanolamine N-methyltransferase (18:0/18:2(9z,12z)) (pmemt1801829z12z)
   S-Adenosyl-L-methionine + 1-Phosphatidyl-N-methylethanolamine (18:0/18:2(9Z,12Z)) → S-Adenosyl-L-homocysteine + H+ + Phosphatidyl-N-dimethylethanolamine (18:0/18:2(9Z,12Z))  (cytoplasm)
   Genes: maker_Scaffold_1377-augustus-gene-0.68

100. phosphatidyl-N-methylethanolamine N-methyltransferase (18:0/18:3(5z,12z,15z)) (pmemt1801835z9z12z)
   S-Adenosyl-L-methionine + 1-Phosphatidyl-N-methylethanolamine (18:0/18:3(5Z,9Z,12Z)) → S-Adenosyl-L-homocysteine + H+ + Phosphatidyl-N-dimethylethanolamine (18:0/18:3(5Z,9Z,12Z))  (cytoplasm)
   Genes: maker_Scaffold_1377-augustus-gene-0.68

101. phosphatidyl-N-methylethanolamine N-methyltransferase (18:0/18:4(5z,9z,12z,15z)) (pmemt1801845z9z12z15z)
   S-Adenosyl-L-methionine + 1-Phosphatidyl-N-methylethanolamine (18:0/18:4(5Z,9Z,12Z,15Z)) → S-Adenosyl-L-homocysteine + H+ + Phosphatidyl-N-dimethylethanolamine (18:0/18:4(5Z,9Z,12Z,15Z))  (cytoplasm)
   Genes: maker_Scaffold_1377-augustus-gene-0.68

102. phosphatidyl-N-methylethanolamine N-methyltransferase (18:1(11z)/18:1(9z)) (pmemt18111z1819z)
   S-Adenosyl-L-methionine + 1-Phosphatidyl-N-methylethanolamine (18:1(11Z)/18:1(9Z)) → S-Adenosyl-L-homocysteine + H+ + Phosphatidyl-N-dimethylethanolamine (18:1(11Z)/18:1(9Z))  (cytoplasm)
   Genes: maker_Scaffold_1377-augustus-gene-0.68

103. phosphatidyl-N-methylethanolamine N-methyltransferase (18:1(11z)/18:2(9z,12z)) (pmemt18111z1829z12z)
   S-Adenosyl-L-methionine + 1-Phosphatidyl-N-methylethanolamine (18:1(11Z)/18:2(9Z,12Z)) → S-Adenosyl-L-homocysteine + H+ + Phosphatidyl-N-dimethylethanolamine (18:1(11Z)/18:2(9Z,12Z))  (cytoplasm)
   Genes: maker_Scaffold_1377-augustus-gene-0.68

104. phosphatidyl-N-methylethanolamine N-methyltransferase (18:1(11z)/18:3(5z,12z,15z)) (pmemt18111z1835z9z12z)
   S-Adenosyl-L-methionine + 1-Phosphatidyl-N-methylethanolamine (18:1(11Z)/18:3(5Z,9Z,12Z)) → S-Adenosyl-L-homocysteine + H+ + Phosphatidyl-N-dimethylethanolamine (18:1(11Z)/18:3(5Z,9Z,12Z))  (cytoplasm)
   Genes: maker_Scaffold_1377-augustus-gene-0.68

105. phosphatidyl-N-methylethanolamine N-methyltransferase (18:1(11z)/18:4(5z,9z,12z,15z)) (pmemt18111z1845z9z12z15z)
   S-Adenosyl-L-methionine + 1-Phosphatidyl-N-methylethanolamine (18:1(11Z)/18:4(5Z,9Z,12Z,15Z)) → S-Adenosyl-L-homocysteine + H+ + Phosphatidyl-N-dimethylethanolamine (18:1(11Z)/18:4(5Z,9Z,12Z,15Z))  (cytoplasm)
   Genes: maker_Scaffold_1377-augustus-gene-0.68

106. phosphatidyl-N-methylethanolamine N-methyltransferase (18:1(9z)/18:1(9z)) (pmemt1819z1819z)
   S-Adenosyl-L-methionine + 1-Phosphatidyl-N-methylethanolamine (18:1(9Z)/18:1(9Z)) → S-Adenosyl-L-homocysteine + H+ + Phosphatidyl-N-dimethylethanolamine (18:1(9Z)/18:1(9Z))  (cytoplasm)
   Genes: maker_Scaffold_1377-augustus-gene-0.68

107. phosphatidyl-N-methylethanolamine N-methyltransferase (18:1(9z)/18:2(9z,12z)) (pmemt1819z1829z12z)
   S-Adenosyl-L-methionine + 1-Phosphatidyl-N-methylethanolamine (18:1(9Z)/18:2(9Z,12Z)) → S-Adenosyl-L-homocysteine + H+ + Phosphatidyl-N-dimethylethanolamine (18:1(9Z)/18:2(9Z,12Z))  (cytoplasm)
   Genes: maker_Scaffold_1377-augustus-gene-0.68

108. phosphatidyl-N-methylethanolamine N-methyltransferase (18:1(9z)/18:3(5z,12z,15z)) (pmemt1819z1835z9z12z)
   S-Adenosyl-L-methionine + 1-Phosphatidyl-N-methylethanolamine (18:1(9Z)/18:3(5Z,9Z,12Z)) → S-Adenosyl-L-homocysteine + H+ + Phosphatidyl-N-dimethylethanolamine (18:1(9Z)/18:3(5Z,9Z,12Z))  (cytoplasm)
   Genes: maker_Scaffold_1377-augustus-gene-0.68

109. phosphatidyl-N-methylethanolamine N-methyltransferase (18:1(9z)/18:4(5z,9z,12z,15z)) (pmemt1819z1845z9z12z15z)
   S-Adenosyl-L-methionine + 1-Phosphatidyl-N-methylethanolamine (18:1(9Z)/18:4(5Z,9Z,12Z,15Z)) → S-Adenosyl-L-homocysteine + H+ + Phosphatidyl-N-dimethylethanolamine (18:1(9Z)/18:4(5Z,9Z,12Z,15Z))  (cytoplasm)
   Genes: maker_Scaffold_1377-augustus-gene-0.68

110. phosphatidyl-N-methylethanolamine N-methyltransferase (18:2(9z,12z)/18:3(5z,12z,15z)) (pmemt1829z12z1835z9z12z)
   S-Adenosyl-L-methionine + 1-Phosphatidyl-N-methylethanolamine (18:2(9Z,12Z)/18:3(5Z,9Z,12Z)) → S-Adenosyl-L-homocysteine + H+ + Phosphatidyl-N-dimethylethanolamine (18:2(9Z,12Z)/18:3(5Z,9Z,12Z))  (cytoplasm)
   Genes: maker_Scaffold_1377-augustus-gene-0.68

111. Phosphatidylethanolamine N-methyltransferase (18:0/18:1(9Z)) (pemt1801819Z)
   S-Adenosyl-L-methionine + phosphatidylethanolamine (18:0/18:1(9Z)) → S-Adenosyl-L-homocysteine + H+ + 1-Phosphatidyl-N-methylethanolamine (18:0/18:1(9Z))  (cytoplasm)
   Genes: maker_Scaffold_1377-augustus-gene-0.68

112. Phosphatidylethanolamine N-methyltransferase (18:0/18:2(9Z,12Z)) (pemt1801829Z12Z)
   S-Adenosyl-L-methionine + phosphatidylethanolamine (18:0/18:2(9Z,12Z)) → S-Adenosyl-L-homocysteine + H+ + 1-Phosphatidyl-N-methylethanolamine (18:0/18:2(9Z,12Z))  (cytoplasm)
   Genes: maker_Scaffold_1377-augustus-gene-0.68

113. Phosphatidylethanolamine N-methyltransferase (18:0/18:3(5Z,12Z,15Z)) (pemt1801835Z9Z12Z)
   S-Adenosyl-L-methionine + phosphatidylethanolamine (18:0/18:3(5Z,9Z,12Z)) → S-Adenosyl-L-homocysteine + H+ + 1-Phosphatidyl-N-methylethanolamine (18:0/18:3(5Z,9Z,12Z))  (cytoplasm)
   Genes: maker_Scaffold_1377-augustus-gene-0.68

114. Phosphatidylethanolamine N-methyltransferase (18:0/18:4(5Z,9Z,12Z,15Z)) (pemt1801845Z9Z12Z15Z)
   S-Adenosyl-L-methionine + phosphatidylethanolamine (18:0/18:4(5Z,9Z,12Z,15Z)) → S-Adenosyl-L-homocysteine + H+ + 1-Phosphatidyl-N-methylethanolamine (18:0/18:4(5Z,9Z,12Z,15Z))  (cytoplasm)
   Genes: maker_Scaffold_1377-augustus-gene-0.68

115. Phosphatidylethanolamine N-methyltransferase (18:1(11Z)/18:1(9Z)) (pemt18111Z1819Z)
   S-Adenosyl-L-methionine + phosphatidylethanolamine (18:1(11Z)/18:1(9Z)) → S-Adenosyl-L-homocysteine + H+ + 1-Phosphatidyl-N-methylethanolamine (18:1(11Z)/18:1(9Z))  (cytoplasm)
   Genes: maker_Scaffold_1377-augustus-gene-0.68

116. Phosphatidylethanolamine N-methyltransferase (18:1(11Z)/18:2(9Z,12Z)) (pemt18111Z1829Z12Z)
   S-Adenosyl-L-methionine + phosphatidylethanolamine (18:1(11Z)/18:2(9Z,12Z)) → S-Adenosyl-L-homocysteine + H+ + 1-Phosphatidyl-N-methylethanolamine (18:1(11Z)/18:2(9Z,12Z))  (cytoplasm)
   Genes: maker_Scaffold_1377-augustus-gene-0.68

117. Phosphatidylethanolamine N-methyltransferase (18:1(11Z)/18:3(5Z,12Z,15Z)) (pemt18111Z1835Z9Z12Z)
   S-Adenosyl-L-methionine + phosphatidylethanolamine (18:1(11Z)/18:3(5Z,9Z,12Z)) → S-Adenosyl-L-homocysteine + H+ + 1-Phosphatidyl-N-methylethanolamine (18:1(11Z)/18:3(5Z,9Z,12Z))  (cytoplasm)
   Genes: maker_Scaffold_1377-augustus-gene-0.68

118. Phosphatidylethanolamine N-methyltransferase (18:1(11Z)/18:4(5Z,9Z,12Z,15Z)) (pemt18111Z1845Z9Z12Z15Z)
   S-Adenosyl-L-methionine + phosphatidylethanolamine (18:1(11Z)/18:4(5Z,9Z,12Z,15Z)) → S-Adenosyl-L-homocysteine + H+ + 1-Phosphatidyl-N-methylethanolamine (18:1(11Z)/18:4(5Z,9Z,12Z,15Z))  (cytoplasm)
   Genes: maker_Scaffold_1377-augustus-gene-0.68

119. Phosphatidylethanolamine N-methyltransferase (18:1(9Z)/18:1(9Z)) (pemt1819Z1819Z)
   S-Adenosyl-L-methionine + phosphatidylethanolamine (18:1(9Z)/18:1(9Z)) → S-Adenosyl-L-homocysteine + H+ + 1-Phosphatidyl-N-methylethanolamine (18:1(9Z)/18:1(9Z))  (cytoplasm)
   Genes: maker_Scaffold_1377-augustus-gene-0.68

120. Phosphatidylethanolamine N-methyltransferase (18:1(9Z)/18:2(9Z,12Z)) (pemt1819Z1829Z12Z)
   S-Adenosyl-L-methionine + phosphatidylethanolamine (18:1(9Z)/18:2(9Z,12Z)) → S-Adenosyl-L-homocysteine + H+ + 1-Phosphatidyl-N-methylethanolamine (18:1(9Z)/18:2(9Z,12Z))  (cytoplasm)
   Genes: maker_Scaffold_1377-augustus-gene-0.68

121. Phosphatidylethanolamine N-methyltransferase (18:1(9Z)/18:3(5Z,12Z,15Z)) (pemt1819Z1835Z9Z12Z)
   S-Adenosyl-L-methionine + phosphatidylethanolamine (18:1(9Z)/18:3(5Z,9Z,12Z)) → S-Adenosyl-L-homocysteine + H+ + 1-Phosphatidyl-N-methylethanolamine (18:1(9Z)/18:3(5Z,9Z,12Z))  (cytoplasm)
   Genes: maker_Scaffold_1377-augustus-gene-0.68

122. Phosphatidylethanolamine N-methyltransferase (18:1(9Z)/18:4(5Z,9Z,12Z,15Z)) (pemt1819Z1845Z9Z12Z15Z)
   S-Adenosyl-L-methionine + phosphatidylethanolamine (18:1(9Z)/18:4(5Z,9Z,12Z,15Z)) → S-Adenosyl-L-homocysteine + H+ + 1-Phosphatidyl-N-methylethanolamine (18:1(9Z)/18:4(5Z,9Z,12Z,15Z))  (cytoplasm)
   Genes: maker_Scaffold_1377-augustus-gene-0.68

123. Phosphatidylethanolamine N-methyltransferase (18:2(9Z,12Z)/18:3(5Z,12Z,15Z)) (pemt1829Z12Z1835Z9Z12Z)
   S-Adenosyl-L-methionine + phosphatidylethanolamine (18:2(9Z,12Z)/18:3(5Z,9Z,12Z)) → S-Adenosyl-L-homocysteine + H+ + 1-Phosphatidyl-N-methylethanolamine (18:2(9Z,12Z)/18:3(5Z,9Z,12Z))  (cytoplasm)
   Genes: maker_Scaffold_1377-augustus-gene-0.68

124. methionine---tRNA ligase (METTL)
   ATP + L-Methionine + tRNA(Met) → AMP + L-Methionyl-tRNA (Met) + Diphosphate  (cytoplasm)
   Genes: (genemark_Scaffold_214-abinit-gene-0.43) or (maker_Scaffold_769-augustus-gene-0.38)

125. methionyl-tRNA formyltransferase (METTF)
   10-Formyltetrahydrofolate + L-Methionyl-tRNA (Met) → N-Formylmethionyl-tRNA + H+ + 5,6,7,8-Tetrahydrofolate  (cytoplasm)
   Genes: maker_Scaffold_1393-snap-gene-0.51

126. glutamine---tRNA ligase (GLNTL)
   ATP + L-Glutamine + tRNA(Gln) → AMP + L-Glutaminyl-tRNA(Gln) + Diphosphate  (cytoplasm)
   Genes: maker_Scaffold_41-augustus-gene-0.144

127. imizadole glycerol phosphate synthase, cytosol (IMGPS)
   L-Glutamine + 5-[(5-phospho-1-deoxyribulos-1-ylamino)methylideneamino]-1-(5-phosphoribosyl)imidazole-4-carboxamide → 5-Amino-1-(5-Phospho-D-ribosyl)imidazole-4-carboxamide + D-erythro-1-(Imidazol-4-yl)glycerol 3-phosphate + L-Glutamate + H+  (cytoplasm)
   Genes: maker_Scaffold_215-augustus-gene-0.76

128. imidazoleglycerol-phosphate dehydratase, cytosol (IGPD)
   D-erythro-1-(Imidazol-4-yl)glycerol 3-phosphate → H2O + 3-(Imidazol-4-yl)-2-oxopropyl phosphate  (cytoplasm)
   Genes: maker_Scaffold_693-augustus-gene-0.104

129. deamido-NAD+:L-glutamine amido-ligase (AMP-forming) (DNGAL)
   ATP + Deamino-NAD+ + L-Glutamine + H2O → AMP + L-Glutamate + H+ + Nicotinamide adenine dinucleotide + Diphosphate  (cytoplasm)
   Genes: maker_Scaffold_2063-augustus-gene-0.27

130. 5-phosphoribosylamine:diphosphate phospho-alpha-D-ribosyltransferase (glutamate-amidating) (PRDPAR)
   L-Glutamine + H2O + 5-Phospho-alpha-D-ribose 1-diphosphate → L-Glutamate + Diphosphate + 5-Phospho-beta-D-ribosylamine  (cytoplasm)
   Genes: maker_Scaffold_719-augustus-gene-0.120

131. hydrogen-carbonate:L-glutamine amido-ligase (HCGAL)
   2 ATP + L-Glutamine + H2O + Bicarbonate → 2 ADP + Carbamoyl phosphate + L-Glutamate + 2 H+ + Phosphate  (cytoplasm)
   Genes: maker_Scaffold_556-augustus-gene-0.46 and augustus_masked_Scaffold_835-abinit-gene-0.5

132. carbamoyl-phosphate:N2-acetyl-L-ornithine carbamoyltransferase (cpoCv)
   N2-Acetyl-L-ornithine + Carbamoyl phosphate ⇌ H+ + Phosphate + accitl  (cytoplasm)
   Genes: maker_Scaffold_93-augustus-gene-0.49

133. N-acetyl-L-citrulline amidohydrolase (acaCv)
   H+ + H2O + accitl → Acetate + L-Citrulline  (cytoplasm)
   Genes: maker_Scaffold_25-augustus-gene-0.72

134. UTP:L-glutamine amido-ligase (ADP-forming) (UTGAL)
   ATP + L-Glutamine + H2O + UTP → ADP + CTP + L-Glutamate + 2 H+ + Phosphate  (cytoplasm)
   Genes: maker_Scaffold_835-augustus-gene-0.87

135. 4'-Phosphopantothenate:L-cysteine ligase (CTP) (PPCL(CTP))
   D-4'-Phosphopantothenate + CTP + L-Cysteine → N-((R)-4-Phosphopantothenoyl)-L-cysteine + CMP + H+ + Diphosphate  (cytoplasm)
   Genes: augustus_masked_Scaffold_1048-abinit-gene-0.1

136. L-cysteine carboxy-lyase (CYSCL)
   N-((R)-4-Phosphopantothenoyl)-L-cysteine + H+ → CO2 + Pantetheine 4'-phosphate  (cytoplasm)
   Genes: maker_Scaffold_55-augustus-gene-0.62

137. CTP phosphohydrolase (CTPH)
   CTP + H2O → CDP + H+ + Phosphate  (cytoplasm)
   Genes: genemark_Scaffold_651-abinit-gene-0.33

138. ATP:CDP phosphotransferase (ATCD)
   ATP + CDP → ADP + CTP  (cytoplasm)
   Genes: (maker_Scaffold_431-augustus-gene-0.25) or (maker_Scaffold_1758-augustus-gene-0.14)

139. 2'-Deoxycytidine 5'-triphosphate:oxydized-thioredoxin 2'-oxidoreductase (DCTT)
   CTP + Reduced thioredoxin → dCTP + H2O + Oxidized thioredoxin  (cytoplasm)

140. dCTP nucleotidohydrolase (nhCv)
   dCTP + H2O → dCMP + H+ + Diphosphate  (cytoplasm)
   Genes: genemark_Scaffold_1006-abinit-gene-0.10

141. ATP:dCMP phosphotransferase (ATDCM)
   ATP + dCMP → ADP + dCDP  (cytoplasm)
   Genes: maker_Scaffold_123-augustus-gene-0.233

142. ATP:dCDP phosphotransferase (ATDCD)
   ATP + dCDP → ADP + dCTP  (cytoplasm)
   Genes: (maker_Scaffold_431-augustus-gene-0.25) or (maker_Scaffold_1758-augustus-gene-0.14)

143. dCMP aminohydrolase (DCMAH)
   dCMP + H+ + H2O → dUMP + Ammonium  (cytoplasm)
   Genes: genemark_Scaffold_1020-abinit-gene-0.25

144. 5,10-Methylenetetrahydrofolate:dUMP C-methyltransferase (MDUMT)
   dUMP + 5,10-Methylenetetrahydrofolate ⇌ 7,8-Dihydrofolate + dTMP  (cytoplasm)
   Genes: maker_Scaffold_2594-augustus-gene-0.16

145. Dihydrofolate reductase (NADP+) (DHFRi)
   7,8-Dihydrofolate + H+ + Nicotinamide adenine dinucleotide phosphate - reduced → Nicotinamide adenine dinucleotide phosphate + 5,6,7,8-Tetrahydrofolate  (cytoplasm)
   Genes: maker_Scaffold_2594-augustus-gene-0.16

146. ATP:dTMP phosphotransferase (ATDTM)
   ATP + dTMP → ADP + dTDP  (cytoplasm)
   Genes: maker_Scaffold_81-snap-gene-0.140

147. ATP:dTDP phosphotransferase (ATDTD)
   ATP + dTDP → ADP + dTTP  (cytoplasm)
   Genes: (maker_Scaffold_431-augustus-gene-0.25) or (maker_Scaffold_1758-augustus-gene-0.14)

148. dTTP nucleotidohydrolase (DTNH)
   dTTP + H2O → dTDP + H+ + Phosphate  (cytoplasm)
   Genes: genemark_Scaffold_651-abinit-gene-0.33

149. Thymidylate 5'-phosphohydrolase (TPH)
   dTMP + H2O → Phosphate + Thymidine  (cytoplasm)
   Genes: (maker_Scaffold_336-augustus-gene-0.62) or (maker_Scaffold_1250-snap-gene-0.72)

150. 2'-Deoxycytidine 5'-monophosphate phosphohydrolase (DCMP)
   dCMP + H2O → Deoxycytidine + Phosphate  (cytoplasm)
   Genes: (maker_Scaffold_336-augustus-gene-0.62) or (maker_Scaffold_1250-snap-gene-0.72)

151. Deoxycytidine aminohydrolase (DCAH)
   Deoxycytidine + H+ + H2O → Deoxyuridine + Ammonium  (cytoplasm)
   Genes: maker_Scaffold_1493-augustus-gene-0.32

152. deoxycytidine kinase (dkCv)
   ATP + Deoxycytidine ⇌ ADP + dCMP + H+  (cytoplasm)
   Genes: maker_Scaffold_1202-augustus-gene-0.37

153. thioredoxin-disulfide reductase, cytosol (TDSR)
   H+ + Nicotinamide adenine dinucleotide phosphate - reduced + Oxidized thioredoxin → Nicotinamide adenine dinucleotide phosphate + Reduced thioredoxin  (cytoplasm)
   Genes: (genemark_Scaffold_24-abinit-gene-0.26 and genemark_Scaffold_123-abinit-gene-0.59) or (maker_Scaffold_234-snap-gene-0.216) or (augustus_masked_Scaffold_89-abinit-gene-1.30 and genemark_Scaffold_123-abinit-gene-0.59)

154. 2'-Deoxyadenosine 5'-diphosphate:oxidized-thioredoxin 2'-oxidoreductase (DAOTO)
   ADP + Reduced thioredoxin → dADP + H2O + Oxidized thioredoxin  (cytoplasm)
   Genes: (augustus_masked_Scaffold_13-abinit-gene-0.17 and genemark_Scaffold_704-abinit-gene-0.31 and genemark_Scaffold_24-abinit-gene-0.26) or (augustus_masked_Scaffold_13-abinit-gene-0.17 and genemark_Scaffold_704-abinit-gene-0.31 and augustus_masked_Scaffold_89-abinit-gene-1.30)

155. nucleoside-diphosphate kinase (NDPK)
   ATP + dADP → ADP + dATP  (cytoplasm)
   Genes: maker_Scaffold_431-augustus-gene-0.25

156. 2'-Deoxyguanosine 5'-diphosphate:oxidized-thioredoxin 2'-oxidoreductase (DGOTO)
   GDP + Reduced thioredoxin → dGDP + H2O + Oxidized thioredoxin  (cytoplasm)
   Genes: (augustus_masked_Scaffold_13-abinit-gene-0.17 and genemark_Scaffold_704-abinit-gene-0.31 and genemark_Scaffold_24-abinit-gene-0.26) or (augustus_masked_Scaffold_13-abinit-gene-0.17 and genemark_Scaffold_704-abinit-gene-0.31 and augustus_masked_Scaffold_89-abinit-gene-1.30)

157. ATP:dGDP phosphotransferase (ATDGD)
   ATP + dGDP → ADP + dGTP  (cytoplasm)
   Genes: maker_Scaffold_431-augustus-gene-0.25

158. 2'-Deoxyguanosine 5'-triphosphate diphosphohydrolase (DGTD)
   dGTP + H2O → dGMP + H+ + Diphosphate  (cytoplasm)

159. ATP:dGMP phosphotransferase (ATDGM)
   ATP + dGMP → ADP + dGDP  (cytoplasm)
   Genes: maker_Scaffold_64-snap-gene-0.297

160. 2'-Deoxyguanosine 5'-monophosphate phosphohydrolase (DMPH)
   dGMP + H2O ⇌ Deoxyguanosine + Phosphate  (cytoplasm)
   Genes: (maker_Scaffold_336-augustus-gene-0.62) or (maker_Scaffold_1250-snap-gene-0.72)

161. 2'-Deoxyguanosine 5'-triphosphate:oxydized-thioredoxin 2'-oxidoreductase (DGTTO)
   GTP + Reduced thioredoxin → dGTP + H2O + Oxidized thioredoxin  (cytoplasm)

162. ribonucleoside-triphosphate reductase (RNTR)
   ATP + Reduced thioredoxin → dATP + H2O + Oxidized thioredoxin  (cytoplasm)

163. 2'-Deoxycytidine diphosphate:oxidized-thioredoxin 2'-oxidoreductase (DCDT)
   CDP + Reduced thioredoxin → dCDP + H2O + Oxidized thioredoxin  (cytoplasm)
   Genes: (augustus_masked_Scaffold_13-abinit-gene-0.17 and genemark_Scaffold_704-abinit-gene-0.31 and genemark_Scaffold_24-abinit-gene-0.26) or (augustus_masked_Scaffold_13-abinit-gene-0.17 and genemark_Scaffold_704-abinit-gene-0.31 and augustus_masked_Scaffold_89-abinit-gene-1.30)

164. 2'-Deoxyuridine 5'-diphosphate:oxidized-thioredoxin 2'-oxidoreductase (DUDT)
   Reduced thioredoxin + UDP → dUDP + H2O + Oxidized thioredoxin  (cytoplasm)
   Genes: (augustus_masked_Scaffold_13-abinit-gene-0.17 and genemark_Scaffold_704-abinit-gene-0.31 and genemark_Scaffold_24-abinit-gene-0.26) or (augustus_masked_Scaffold_13-abinit-gene-0.17 and genemark_Scaffold_704-abinit-gene-0.31 and augustus_masked_Scaffold_89-abinit-gene-1.30)

165. ATP:dUDP phosphotransferase (ATDUD)
   ATP + dUDP → ADP + dUTP  (cytoplasm)
   Genes: (maker_Scaffold_431-augustus-gene-0.25) or (maker_Scaffold_1758-augustus-gene-0.14)

166. dUTP nucleotidohydrolase (DUTNH)
   dUTP + H2O → dUMP + H+ + Diphosphate  (cytoplasm)
   Genes: genemark_Scaffold_1331-abinit-gene-0.9

167. 2'-Deoxyuridine 5'-triphosphate:oxydized-thioredoxin 2'-oxidoreductase (DUTT)
   Reduced thioredoxin + UTP → dUTP + H2O + Oxidized thioredoxin  (cytoplasm)

168. Acetyl-CoA carboxylase (accoaciCv)
   Acetyl-CoA + ATP + Bicarbonate → ADP + Malonyl-CoA + Phosphate  (cytoplasm)
   Genes: (maker_Scaffold_1205-snap-gene-0.16) or (snap_masked_Scaffold_1320-abinit-gene-0.2)

169. aspartate---tRNA ligase (ASPTL)
   L-Aspartate + ATP + tRNA(Asp) → AMP + L-Aspartyl-tRNA(Asp) + H+ + Diphosphate  (mitochondrion)
   Genes: (maker_Scaffold_89-snap-gene-0.166) or (maker_Scaffold_651-augustus-gene-0.147)

170. alanine---glyoxylate aminotransferase (AGAT)
   L-Alanine + Glyoxylate → Glycine + Pyruvate  (mitochondrion)
   Genes: maker_Scaffold_649-augustus-gene-0.56

171. glycine hydroxymethyltransferase (GHMT)
   Glycine + H2O + 5,10-Methylenetetrahydrofolate ⇌ L-Serine + 5,6,7,8-Tetrahydrofolate  (mitochondrion)
   Genes: (maker_Scaffold_414-augustus-gene-0.124) or (maker_Scaffold_91-augustus-gene-0.25)

172. 5,10-Methenyltetrahydrofolate aminomethyltransferase (ammonia-forming) (MTAM(nh4))
   S-Aminomethyldihydrolipoylprotein + H+ + 5,6,7,8-Tetrahydrofolate ⇌ Dihydrolipolprotein + 5,10-Methylenetetrahydrofolate + Ammonium  (mitochondrion)
   Genes: maker_Scaffold_801-augustus-gene-0.50

173. dihydrolipoyl dehydrogenase (DHLDH)
   Dihydrolipolprotein + Nicotinamide adenine dinucleotide → H+ + Lipoylprotein + Nicotinamide adenine dinucleotide - reduced  (mitochondrion)
   Genes: maker_Scaffold_1889-snap-gene-0.22

174. glycine synthase (GLYS)
   CO2 + 5,10-Methylenetetrahydrofolate + Nicotinamide adenine dinucleotide - reduced + Ammonium → Glycine + Nicotinamide adenine dinucleotide + 5,6,7,8-Tetrahydrofolate  (mitochondrion)
   Genes: maker_Scaffold_801-augustus-gene-0.50

175. 5-methyltetrahydrofolate:NADP+ oxidoreductase (MTHFO(nadp))
   H+ + 5,10-Methylenetetrahydrofolate + Nicotinamide adenine dinucleotide phosphate - reduced → 5-Methyltetrahydrofolate + Nicotinamide adenine dinucleotide phosphate  (mitochondrion)
   Genes: maker_Scaffold_127-snap-gene-0.88

176. pyruvate:pyruvate acetaldehydetransferase (decarboxylating), mitochondria (PPATDm)
   H+ + 2 Pyruvate → (S)-2-Acetolactate + CO2  (mitochondrion)
   Genes: (maker_Scaffold_65-augustus-gene-0.278 and maker_Scaffold_2223-augustus-gene-0.15) or (maker_Scaffold_65-augustus-gene-0.278 and maker_Scaffold_93-snap-gene-0.57) or (maker_Scaffold_65-augustus-gene-0.278 and snap_masked_Scaffold_2223-abinit-gene-0.12)

177. 2,3-Dihydroxy-3-methylbutanoate:NADP+ oxidoreductase (isomerizing), mitochondria (DMORm)
   (S)-2-Acetolactate + H+ + Nicotinamide adenine dinucleotide phosphate - reduced → (R)-2,3-Dihydroxy-3-methylbutanoate + Nicotinamide adenine dinucleotide phosphate  (mitochondrion)
   Genes: maker_Scaffold_246-augustus-gene-0.99

178. 2,3-Dihydroxy-3-methylbutanoate hydro-lyase (DMHL)
   (R)-2,3-Dihydroxy-3-methylbutanoate → 3-Methyl-2-oxobutanoate + H2O  (mitochondrion)
   Genes: maker_Scaffold_449-augustus-gene-0.26

179. branched-chain-amino-acid transaminase, valine forming, mitochondria (BCTA(val)m)
   3-Methyl-2-oxobutanoate + L-Glutamate ⇌ 2-Oxoglutarate + L-Valine  (mitochondrion)
   Genes: (maker_Scaffold_1306-snap-gene-0.47) or (maker_Scaffold_764-snap-gene-0.68)

180. acetylornithine transaminase, mitochondria (AOTAm)
   N-Acetyl-L-glutamate 5-semialdehyde + L-Glutamate ⇌ N2-Acetyl-L-ornithine + 2-Oxoglutarate  (mitochondrion)
   Genes: genemark_Scaffold_617-abinit-gene-0.25

181. aspartate aminotransferase, mitochondrial (ASPATm)
   2-Oxoglutarate + L-Aspartate ⇌ L-Glutamate + Oxaloacetate  (mitochondrion)
   Genes: maker_Scaffold_1084-augustus-gene-0.39

182. aspartate aminotransferase, cysteate forming, mitochondria (AATCm)
   2-Oxoglutarate + L-Cysteate ⇌ 3-Sulfopyruvate + L-Glutamate  (mitochondrion)
   Genes: maker_Scaffold_1084-augustus-gene-0.39

183. L-Phenylalanine:2-oxoglutarate aminotransferase, mitochondria (POATm)
   L-Glutamate + Phenylpyruvate ⇌ 2-Oxoglutarate + L-Phenylalanine  (mitochondrion)
   Genes: (maker_Scaffold_855-augustus-gene-0.28) or (maker_Scaffold_1084-augustus-gene-0.39)

184. 2-oxoglutarate dehydrogenase E1 component (AKGDHmi)
   2-Oxoglutarate + H+ + Lipoamide → CO2 + S-Succinyldihydrolipoamide  (mitochondrion)
   Genes: XM_001692818.1

185. phenylalanine---tRNA ligase (PHETL)
   ATP + L-Phenylalanine + tRNA(Phe) → AMP + H+ + L-Phenylalanyl-tRNA(Phe) + Diphosphate  (mitochondrion)
   Genes: augustus_masked_Scaffold_116-abinit-gene-0.5

186. tyrosine transaminase, mitochondria (TYRTAm)
   3-(4-Hydroxyphenyl)pyruvate + L-Glutamate → 2-Oxoglutarate + L-Tyrosine  (mitochondrion)
   Genes: (maker_Scaffold_855-augustus-gene-0.28) or (maker_Scaffold_1084-augustus-gene-0.39)

187. L-lactate dehydrogenase, mitochondria (LLDHm)
   L-Lactate + Nicotinamide adenine dinucleotide ⇌ H+ + Nicotinamide adenine dinucleotide - reduced + Pyruvate  (mitochondrion)

188. arginine---tRNA ligase (ARGT)
   L-Arginine + ATP + tRNA(Arg) → AMP + L-Arginyl-tRNA(Arg) + Diphosphate  (cytoplasm)
   Genes: maker_Scaffold_2903-augustus-gene-0.12

189. glutamate-5-semialdehyde dehydrogenase (G5DH)
   L-Glutamate 5-phosphate + H+ + Nicotinamide adenine dinucleotide phosphate - reduced → L-Glutamate 5-semialdehyde + Nicotinamide adenine dinucleotide phosphate + Phosphate  (cytoplasm)
   Genes: maker_Scaffold_239-augustus-gene-0.28

190. Glutamate semialdehyde conversion (GSC)
   L-Glutamate 5-semialdehyde ⇌ 1-Pyrroline-5-carboxylate + H+ + H2O  (cytoplasm)

191. glutamate-5-semialdehyde dehydrogenase, mitochondria (G5DHm)
   L-Glutamate 5-phosphate + H+ + Nicotinamide adenine dinucleotide phosphate - reduced → L-Glutamate 5-semialdehyde + Nicotinamide adenine dinucleotide phosphate + Phosphate  (mitochondrion)
   Genes: maker_Scaffold_239-augustus-gene-0.28

192. L-glutamate gamma-semialdehyde:NAD+ oxidoreductase (ggsaCv)
   L-Glutamate 5-semialdehyde + H2O + Nicotinamide adenine dinucleotide → L-Glutamate + 2 H+ + Nicotinamide adenine dinucleotide - reduced  (mitochondrion)
   Genes: maker_Scaffold_1946-augustus-gene-0.22

193. proline---tRNA ligase (PROTL)
   ATP + L-Proline + tRNA(Pro) → AMP + Diphosphate + L-Prolyl-tRNA(Pro)  (cytoplasm)
   Genes: maker_Scaffold_1137-augustus-gene-0.116

194. dihydropyrimidine dehydrogenase (NADP+) (DHDH)
   5,6-dihydrouracil + Nicotinamide adenine dinucleotide phosphate ⇌ H+ + Nicotinamide adenine dinucleotide phosphate - reduced + Uracil  (cytoplasm)
   Genes: maker_Scaffold_1105-augustus-gene-0.51

195. uracil phosphoribosyltransferase (UPRT)
   Diphosphate + UMP ⇌ 5-Phospho-alpha-D-ribose 1-diphosphate + Uracil  (cytoplasm)

196. 1-(5-phospho-D-ribosyl)-ATP:diphosphate phospho-alpha-D-ribosyl-transferase (ADPART)
   ATP + 5-Phospho-alpha-D-ribose 1-diphosphate → Diphosphate + 1-(5-Phosphoribosyl)-ATP  (cytoplasm)

197. phosphoribosyl-ATP diphosphatase, cytosol (PRADP)
   H2O + 1-(5-Phosphoribosyl)-ATP → H+ + Diphosphate + 1-(5-Phosphoribosyl)-AMP  (cytoplasm)
   Genes: maker_Scaffold_81-snap-gene-0.157

198. phosphoribosyl-AMP cyclohydrolase, cytosol (PRACH)
   H2O + 1-(5-Phosphoribosyl)-AMP → 1-(5-Phosphoribosyl)-5-[(5-phosphoribosylamino)methylideneamino]imidazole-4-carboxamide  (cytoplasm)
   Genes: maker_Scaffold_81-snap-gene-0.157

199. 1-(5-phosphoribosyl)-5-[(5-phosphoribosylamino)methylideneamino]imidazole-4-carboxamide isomerase, cytosol (PRICI)
   1-(5-Phosphoribosyl)-5-[(5-phosphoribosylamino)methylideneamino]imidazole-4-carboxamide → 5-[(5-phospho-1-deoxyribulos-1-ylamino)methylideneamino]-1-(5-phosphoribosyl)imidazole-4-carboxamide  (cytoplasm)
   Genes: (maker_Scaffold_215-augustus-gene-0.76) or (maker_Scaffold_784-snap-gene-0.37)

200. orotate phosphoribosyltransferase (ORPRT)
   Orotidine 5'-phosphate + Diphosphate ⇌ Orotate + 5-Phospho-alpha-D-ribose 1-diphosphate  (cytoplasm)
   Genes: genemark_Scaffold_756-abinit-gene-0.11

201. dihydroorotate oxidase (DHRO)
   (S)-Dihydroorotate + O2 ⇌ Hydrogen peroxide + Orotate  (cytoplasm)
   Genes: maker_Scaffold_1105-augustus-gene-0.51

202. uridine phosphorylase (upCv)
   Phosphate + Uridine ⇌ alpha-D-Ribose 1-phosphate + Uracil  (cytoplasm)
   Genes: snap_masked_Scaffold_556-abinit-gene-0.35

203. 4,4-dimethyl-5alpha-cholesta-8,24-dien-3beta-ol:NADP+ D14-oxidoreductase (44MZYMOR)
   4,4-Dimethyl-5alpha-cholesta-8,14,24-trien-3beta-ol + H+ + Nicotinamide adenine dinucleotide phosphate - reduced ⇌ 4,4-dimethyl-5alpha-cholesta-8,24-dien-3beta-ol + Nicotinamide adenine dinucleotide phosphate  (cytoplasm)
   Genes: maker_Scaffold_1237-snap-gene-0.34

204. geranylgeranyl diphosphate synthase (GGPS)
   trans,trans-Farnesyl diphosphate + Isopentenyl diphosphate → Geranylgeranyl diphosphate + H+ + Diphosphate  (chloroplast)
   Genes: genemark_Scaffold_1696-abinit-gene-0.4

205. all-trans-nonaprenyl-diphosphate synthase (geranylgeranyl diphosphate) (NONDPS2h)
   Geranylgeranyl diphosphate + 5 Isopentenyl diphosphate → 5 H+ + 5 Diphosphate + all-trans-Nonaprenyl diphosphate  (chloroplast)
   Genes: maker_Scaffold_685-augustus-gene-0.118

206. homogentisate solanesyltransferase (HSTh)
   Homogentisate + all-trans-Nonaprenyl diphosphate → CO2 + Diphosphate + 2-Methyl-6-solanyl-1,4-benzoquinol  (chloroplast)
   Genes: augustus_masked_Scaffold_329-abinit-gene-0.20

207. MSBQ methyltransferase (MSBQMh)
   S-Adenosyl-L-methionine + 2-Methyl-6-solanyl-1,4-benzoquinol → S-Adenosyl-L-homocysteine + H+ + Plastoquinol-9  (chloroplast)
   Genes: maker_Scaffold_3072-augustus-gene-0.8

208. homogentisate geranylgeranyltransferase (HGGTh)
   Geranylgeranyl diphosphate + Homogentisate → CO2 + Diphosphate + 6-Geranylgeranyl-2-methylbenzene-1,4-diol  (chloroplast)
   Genes: genemark_Scaffold_30-abinit-gene-0.13

209. 6-geranylgeranyl-2-methylbenzene-1,4-diol methyltransferase (GGMBMh)
   S-Adenosyl-L-methionine + 6-Geranylgeranyl-2-methylbenzene-1,4-diol → S-Adenosyl-L-homocysteine + H+ + 6-Geranylgeranyl-2,3-dimethylbenzene-1,4-diol  (chloroplast)
   Genes: maker_Scaffold_3072-augustus-gene-0.8

210. tocotrienol cyclase (gamma) (TTCYGh)
   6-Geranylgeranyl-2,3-dimethylbenzene-1,4-diol → gamma-Tocotrienol  (chloroplast)
   Genes: genemark_Scaffold_1711-abinit-gene-0.7

211. tocotrienol methyltransferase (gamma) (TTMTGh)
   S-Adenosyl-L-methionine + gamma-Tocotrienol → S-Adenosyl-L-homocysteine + H+ + alpha-Tocotrienol  (chloroplast)
   Genes: maker_Scaffold_635-augustus-gene-0.169

212. tocotrienol cyclase (delta) (TTCYDh)
   6-Geranylgeranyl-2-methylbenzene-1,4-diol → delta-Tocotrienol  (chloroplast)
   Genes: genemark_Scaffold_1711-abinit-gene-0.7

213. tocotrienol methyltransferase (delta) (TTMTDh)
   S-Adenosyl-L-methionine + delta-Tocotrienol → S-Adenosyl-L-homocysteine + H+ + beta-Tocotrienol  (chloroplast)
   Genes: maker_Scaffold_635-augustus-gene-0.169

214. isopentenyl-diphosphate Delta-isomerase (IDI)
   Isopentenyl diphosphate → Dimethylallyl diphosphate  (cytoplasm)
   Genes: (maker_Scaffold_128-augustus-gene-0.127) or (maker_Scaffold_294-augustus-gene-0.128)

215. geranyl pyrophosphate synthase (GPPS)
   Dimethylallyl diphosphate + Isopentenyl diphosphate → Geranyl diphosphate + Diphosphate  (cytoplasm)
   Genes: genemark_Scaffold_1696-abinit-gene-0.4

216. farnesyl pyrophosphate synthase (FPPS)
   Geranyl diphosphate + Isopentenyl diphosphate → trans,trans-Farnesyl diphosphate + Diphosphate  (cytoplasm)
   Genes: maker_Scaffold_1117-augustus-gene-0.67

217. trans,trans,cis-geranylgeranyl diphosphate synthase (TTCGGDPS)
   trans,trans-Farnesyl diphosphate + Isopentenyl diphosphate → Diphosphate + trans,trans,cis-Geranylgeranyl diphosphate  (cytoplasm)
   Genes: maker_Scaffold_504-augustus-gene-0.24

218. lanosterol synthase (LS)
   (S)-Squalene-2,3-epoxide ⇌ Lanosterol  (cytoplasm)
   Genes: augustus_masked_Scaffold_336-abinit-gene-0.2

219. butanal:NAD+ oxidoreductase (CoA-acylating) (BNOR)
   Butanal + Coenzyme A + Nicotinamide adenine dinucleotide → Butanoyl-CoA + H+ + Nicotinamide adenine dinucleotide - reduced  (cytoplasm)

220. butanol synthase (NADPH) (BTS(nadph))
   Butanal + H+ + Nicotinamide adenine dinucleotide phosphate - reduced → 1-Butanol + Nicotinamide adenine dinucleotide phosphate  (cytoplasm)
   Genes: maker_Scaffold_249-augustus-gene-0.59

221. 3-Hydroxybutanoate:NAD+ oxidoreductase, mitochondria (HBNOm)
   (R)-3-Hydroxybutanoate + Nicotinamide adenine dinucleotide ⇌ Acetoacetate + H+ + Nicotinamide adenine dinucleotide - reduced  (mitochondrion)
   Genes: maker_Scaffold_363-augustus-gene-0.155 or maker_Scaffold_1122-snap-gene-0.30 or maker_Scaffold_102-augustus-gene-0.32

222. succinyl-CoA:acetoacetate CoA-transferase (ccoaaCv)
   Acetoacetate + Succinyl-CoA ⇌ Acetoacetyl-CoA + H+ + Succinate  (mitochondrion)
   Genes: maker_Scaffold_128-augustus-gene-0.125

223. 3-Hydroxybutanoyl-CoA:NADP+ oxidoreductase, mitochondria (HBCO(nadp)m)
   Acetoacetyl-CoA + H+ + Nicotinamide adenine dinucleotide phosphate - reduced ⇌ (S)-3-Hydroxybutanoyl-CoA + Nicotinamide adenine dinucleotide phosphate  (mitochondrion)
   Genes: maker_Scaffold_1221-augustus-gene-0.36

224. 3-Hydroxybutanoyl-CoA hydro-lyase, mitochondria (HBCHLm)
   (S)-3-Hydroxybutanoyl-CoA ⇌ Crotonoyl-CoA + H2O  (mitochondrion)
   Genes: (maker_Scaffold_23-augustus-gene-0.68) or (maker_Scaffold_1108-snap-gene-0.33) or (maker_Scaffold_90-augustus-gene-0.15) or (maker_Scaffold_805-augustus-gene-0.120)

225. 3-Hydroxybutanoyl-CoA:NAD+ oxidoreductase, mitochondria (HBCOm)
   (S)-3-Hydroxybutanoyl-CoA + Nicotinamide adenine dinucleotide → Acetoacetyl-CoA + H+ + Nicotinamide adenine dinucleotide - reduced  (mitochondrion)
   Genes: (maker_Scaffold_1108-snap-gene-0.33) or (maker_Scaffold_90-augustus-gene-0.15) or (maker_Scaffold_805-augustus-gene-0.120)

226. succinyl-CoA ligase (GDP-forming) (SUCL(gdp)m)
   Coenzyme A + GTP + Succinate ⇌ GDP + Phosphate + Succinyl-CoA  (mitochondrion)
   Genes: maker_Scaffold_498-augustus-gene-0.16 and genemark_Scaffold_129-abinit-gene-0.9

227. Methylmalonyl-CoA mutase (mmcoamCv)
   mmcoa-R ⇌ Succinyl-CoA  (mitochondrion)
   Genes: maker_Scaffold_312-snap-gene-0.44

228. succinate dehydrogenase (ubiquinone) (SUCDH(q8)m)
   Ubiquinone + Succinate ⇌ Fumarate + Ubiquinol  (mitochondrion)
   Genes: GL433843.1.181 and genemark_Scaffold_568-abinit-gene-0.21 and maker_Scaffold_643-augustus-gene-0.64

229. succinate dehydrogenase Complex II (SUCDHm)
   Flavin adenine dinucleotide oxidized + Succinate → Flavin adenine dinucleotide reduced + Fumarate  (mitochondrion)
   Genes: XM_001689790.1

230. succinate-semialdehyde:NAD+ oxidoreductase, mitochondria (SSNOm)
   H2O + Nicotinamide adenine dinucleotide + Succinic semialdehyde → 2 H+ + Nicotinamide adenine dinucleotide - reduced + Succinate  (mitochondrion)
   Genes: genemark_Scaffold_1526-abinit-gene-0.21

231. glyceraldehyde-3-phosphate dehydrogenase (NADP+) (phosphorylating) (GAPDH(nadp)hi)
   3-Phospho-D-glyceroyl phosphate + H+ + Nicotinamide adenine dinucleotide phosphate - reduced → D-glyceraldehyde 3-phosphate + Nicotinamide adenine dinucleotide phosphate + Phosphate  (chloroplast)
   Genes: (genemark_Scaffold_1605-abinit-gene-0.9) or (maker_Scaffold_1250-snap-gene-0.71) or (maker_Scaffold_669-augustus-gene-0.32)

232. malate dehydrogenase (decarboxylating) (MDHCm)
   L-Malate + Nicotinamide adenine dinucleotide → CO2 + Nicotinamide adenine dinucleotide - reduced + Pyruvate  (mitochondrion)
   Genes: (maker_Scaffold_1114-augustus-gene-0.44) or (maker_Scaffold_768-snap-gene-0.31)

233. cysteine synthase, thioredoxin (CYSS(trdrd))
   O-Acetyl-L-serine + Reduced thioredoxin + Thiosulfate → Acetate + L-Cysteine + H+ + HSO3 + Oxidized thioredoxin  (chloroplast)
   Genes: (maker_Scaffold_324-augustus-gene-0.51 and augustus_masked_Scaffold_13-abinit-gene-0.17) or (maker_Scaffold_86-augustus-gene-0.117) or (maker_Scaffold_324-augustus-gene-0.51 and maker_Scaffold_732-augustus-gene-0.46) or (maker_Scaffold_1404-augustus-gene-0.24) or (maker_Scaffold_338-augustus-gene-0.67) or (maker_Scaffold_1792-snap-gene-0.41 and augustus_masked_Scaffold_13-abinit-gene-0.17) or (maker_Scaffold_1792-snap-gene-0.41 and maker_Scaffold_732-augustus-gene-0.46) or (genemark_Scaffold_875-abinit-gene-0.68 and augustus_masked_Scaffold_13-abinit-gene-0.17) or (genemark_Scaffold_875-abinit-gene-0.68 and maker_Scaffold_732-augustus-gene-0.46) or (genemark_Scaffold_242-abinit-gene-0.5 and augustus_masked_Scaffold_13-abinit-gene-0.17) or (genemark_Scaffold_242-abinit-gene-0.5 and maker_Scaffold_732-augustus-gene-0.46) or (augustus_masked_Scaffold_797-abinit-gene-0.1 and augustus_masked_Scaffold_13-abinit-gene-0.17) or (augustus_masked_Scaffold_797-abinit-gene-0.1 and maker_Scaffold_732-augustus-gene-0.46)